Citric Acid Cycle in an organism or community that the file does not name
Subsystem of SRR9206446.asm1 (Gibbons-Lab/2021_microbiome_course_data), a genome-scale metabolic model of an organism or community that the file does not name. It holds 16 reactions and 21 genes.
The model file names no subsystems; reactions are grouped by the subsystem or pathway that their identifiers have in BiGG, VMH, KEGG or MetaCyc, so a group may be only a fragment of its pathway.

1. Oxoglutarate dehydrogenase (dihydrolipoamide S-succinyltransferase) (AKGDb), EC 2.3.1.61
   Coenzyme A + S Succinyldihydrolipoamide -> Dihydrolipoamide + Succinyl-CoA  (cytosol)
   Genes: k141_49_29
   MetaNetX MNXR95656

2. Succinyl-CoA synthetase (ADP-forming) (SUCOAS), EC 6.2.1.5
   ATP + Coenzyme A + Succinate <-> ADP + Phosphate + Succinyl-CoA  (cytosol)
   Genes: k141_115_79 or (k141_63_443 and k141_63_444)
   Rhea 17661, 17662; KEGG R00405; MetaNetX MNXR104635

3. FRD, EC 1.3.5.1
   Flavin adenine dinucleotide reduced + Fumarate -> Flavin adenine dinucleotide oxidized + Succinate  (cytosol)
   Genes: k141_115_70
   Rhea 30343, 30344; KEGG R00408; MetaNetX MNXR99636

4. Fumarate reductase (FRD2)
   Fumarate + Menaquinol 8 -> Menaquinone 8 + Succinate  (cytosol)
   Genes: k141_115_70
   Rhea 29215, 29216; MetaNetX MNXR99637

5. Fumarate reductase (FRD3), EC 1.3.99.1
   2-Demethylmenaquinol 8 + Fumarate -> 2-Demethylmenaquinone 8 + Succinate  (cytosol)
   Genes: k141_115_70
   MetaNetX MNXR99639

6. Fumarase (FUM), EC 4.2.1.2
   Fumarate + H2O <-> L-Malate  (cytosol)
   Genes: k141_33_103 or k141_62_8
   Rhea 12460, 12461; KEGG R01082; MetaNetX MNXR99705

7. Malate dehydrogenase (MDH), EC 1.1.1.299, 1.1.1.37
   L-Malate + Nicotinamide adenine dinucleotide <-> H+ + Nicotinamide adenine dinucleotide - reduced + Oxaloacetate  (cytosol)
   Genes: k141_45_79
   Rhea 21432, 21433; KEGG R00342; MetaNetX MNXR101439

8. Citrate synthase (CS), EC 2.3.3.1, 2.3.3.16, 2.3.3.3
   Acetyl-CoA + H2O + Oxaloacetate -> Citrate + Coenzyme A + H+  (cytosol)
   Genes: k141_83_65
   Rhea 16845, 16846; KEGG R00351; MetaNetX MNXR96920

9. Aconitate hydratase (ACONT), EC 4.2.1.3
   Citrate <-> Isocitrate  (cytosol)
   Genes: k141_83_63 or (k141_68_55 and k141_68_56)
   Rhea 10336, 10337; KEGG R01324; MetaNetX MNXR95384

10. Aconitase (half-reaction B, Isocitrate hydro-lyase) (ACONTb), EC 4.2.1.3
   Cis-Aconitate + H2O <-> Isocitrate  (cytosol)
   Genes: k141_83_63
   Rhea 22144, 22145; KEGG R01900; MetaNetX MNXR95387

11. Isocitrate dehydrogenase (NADP) (ICDHyr), EC 1.1.1.42
   Isocitrate + Nicotinamide adenine dinucleotide phosphate <-> 2-Oxoglutarate + CO2 + Nicotinamide adenine dinucleotide phosphate - reduced  (cytosol)
   Genes: k141_83_64
   Rhea 19629, 19630; KEGG R00267; MetaNetX MNXR100781

12. 2-Oxogluterate dehydrogenase (AKGDH), EC 1.2.1.52, 1.2.4.2, 1.8.1.4, 2.3.1.61
   2-Oxoglutarate + Coenzyme A + Nicotinamide adenine dinucleotide -> CO2 + Nicotinamide adenine dinucleotide - reduced + Succinyl-CoA  (cytosol)
   Genes: k141_115_72 or k141_17_31 or (k141_115_72 and k141_49_29) or (k141_49_27 and k141_49_29)
   Rhea 27786, 27787; KEGG R08549; MetaNetX MNXR95655

13. MNXR84838 (KGD2)
   2-Oxoglutarate + Coenzyme A + 2 Oxidized ferredoxin -> CO2 + 2 Reduced ferredoxin + H+ + Succinyl-CoA  (cytosol)
   Genes: k141_122_78 and k141_122_79

14. 2 oxoglutarate decarboxylase (OXGDC), EC 4.1.1.71
   2-Oxoglutarate + H+ -> CO2 + Succinic semialdehyde  (cytosol)
   Genes: k141_126_21 or k141_68_17
   Rhea 10524, 10525; KEGG R00272; MetaNetX MNXR102243

15. Aconitase (half-reaction A, Citrate hydro-lyase) (ACONTa), EC 4.2.1.3
   Citrate <-> Cis-Aconitate + H2O  (cytosol)
   Genes: k141_83_63
   Rhea 10228, 10229; KEGG R01325; MetaNetX MNXR95386

16. Succinate dehydrogenase (SUCD1), EC 1.3.5.1
   Flavin adenine dinucleotide reduced + Fumarate -> Flavin adenine dinucleotide oxidized + Succinate  (cytosol)
   Genes: k141_115_70 or k141_19_95
   Rhea 30343, 30344; KEGG R00408; MetaNetX MNXR99636